One subsystem of AGORA2 Escherichia coli DEC6E, a genome-scale metabolic model of Escherichia coli DEC6E, version 2.01: 18 reactions and 28 genes.

1. 5-Hydroxy-L-Tryptophan Decarboxy-Lyase, EC 4.1.1.28
   5-hydroxy-L-tryptophan + H+ → CO2 + Serotonin  (cytosol)
   Genes: WP_001005586.1 or BB92_RS02645
   MetaNetX MNXR95078

2. 5-Hydroxykynurenamine Decarboxy-Lyase, EC 4.1.1.28
   5-hydroxykynurenine + H+ → 5-Hydroxykynurenamine + CO2  (cytosol)
   Genes: BB92_RS02645 or WP_001005586.1
   MetaNetX MNXR279

3. Acetyl Coenzyme A C-Acetyltransferase, EC 2.3.1.9
   2 Acetyl-CoA ⇌ Acetoacetyl-CoA + CoA  (cytosol)
   Genes: (WP_000438725.1 or BB92_RS03220 or BB92_RS11190 or BB92_RS10615 or WP_000531952.1) or (WP_000786547.1 or BB92_RS03220 or BB92_RS10615 or BB92_RS11190 or BB92_RS08465 or WP_000656030.1)
   Rhea 21039; KEGG R00238; MetaNetX MNXR95194

4. anthranilate synthase, EC 4.1.3.27
   chorismate + L-glutamine → anthranilate + L-glutamate + H+ + Pyruvate  (cytosol)
   Genes: 868164.3.1437_2_5.peg or 868164.3.1438_1.peg or 868164.3.853_1.peg
   MetaNetX MNXR32743

5. anthranilate phosphoribosyltransferase, EC 2.4.2.18
   anthranilate + 5-Phospho-alpha-D-ribose 1-diphosphate → Diphosphate + N-(5-Phospho-D-ribosyl)anthranilate  (cytosol)
   Genes: 868164.3.1437_2_5.peg
   MetaNetX MNXR68365

6. phosphoribosylanthranilate isomerase, EC 5.3.1.24
   N-(5-Phospho-D-ribosyl)anthranilate ⇌ 1-(2-Carboxyphenylamino)-1-deoxy-D-ribulose 5-phosphate  (cytosol)
   Genes: 868164.3.1436_9_6.peg
   MetaNetX MNXR4422

7. indole-3-glycerol-phosphate synthase, EC 4.1.1.48
   1-(2-Carboxyphenylamino)-1-deoxy-D-ribulose 5-phosphate + H+ → C-(3-Indolyl)-glycerol 3-phosphate + CO2 + H2O  (cytosol)
   Genes: 868164.3.1436_9_6.peg
   MetaNetX MNXR3091

8. tryptophan synthase (indoleglycerol phosphate), EC 4.2.1.20
   C-(3-Indolyl)-glycerol 3-phosphate + L-serine → Glyceraldehyde 3-phosphate + H2O + L-tryptophan  (cytosol)
   Genes: 868164.3.1434_10.peg or 868164.3.1435_11.peg
   MetaNetX MNXR7565

9. (1S,2R)-1-C-(indol-3-yl)glycerol 3-phosphate, EC 4.2.1.20
   C-(3-Indolyl)-glycerol 3-phosphate ⇌ Glyceraldehyde 3-phosphate + Indole  (cytosol)
   Genes: (BB92_RS16360 and BB92_RS16365) or BB92_RS21250
   MetaNetX MNXR9546

10. tryptophan synthase (indole), EC 4.2.1.122, 4.2.1.20
   Indole + L-serine → H2O + L-tryptophan  (cytosol)
   Genes: (BB92_RS16360 and BB92_RS16365) or BB92_RS21250

11. L-Tryptophan Decarboxy-Lyase, EC 4.1.1.28
   H+ + L-tryptophan → CO2 + Tryptamine  (cytosol)
   Genes: BB92_RS02645 or WP_001005586.1
   Rhea 30342; KEGG R00685; MetaNetX MNXR101250

12. Tryptophan 2-monooxygenase, EC 1.13.12.3
   O2 + L-tryptophan → CO2 + H2O + Indole-3-acetamide  (cytosol)
   MetaNetX MNXR7538

13. Tryptophanase (L-tryptophan) irreversible
   H2O + L-tryptophan → Indole + Ammonium + Pyruvate  (cytosol)

14. anthranilate synthase 2, EC 4.1.3.27
   chorismate + Ammonium → anthranilate + H2O + H+ + Pyruvate  (cytosol)
   Genes: (BB92_RS16345 and BB92_RS16350) or (WP_000052206.1 or BB92_RS21420)
   MetaNetX MNXR81688

15. 5-(2-Formylethyl)-4,6-dihydroxypicolinate: NADP+ Oxidoreductase
   5-(beta-Formylethyl)-4,6-dihydroxypicolinate + H2O + NADP+ ⇌ 5-(beta-Carboxyethyl)-4,6-dihydroxypicolinate + 2 H+ + NADPH  (cytosol)
   Genes: BB92_RS05465 or WP_000799956.1

16. 5-(2-Formylethyl)-4,6-dihydroxypicolinate: NAD+ Oxidoreductase
   5-(beta-Formylethyl)-4,6-dihydroxypicolinate + H2O + NAD+ ⇌ 5-(beta-Carboxyethyl)-4,6-dihydroxypicolinate + 2 H+ + NADH  (cytosol)
   Genes: BB92_RS05465 or WP_000799956.1

17. Catalase, EC 1.11.1.6
   2 3-hydroxyanthranilate + 4 O2 → Cinnavalininate + 2 Hydrogen peroxide + 4 H+ + 2 superoxide  (cytosol)
   Genes: BB92_RS13800 or BB92_RS02710
   KEGG R02670

18. Picolinic Acid Decarboxylase, EC 4.1.1.45
   cis,cis-2-amino-3-(3-oxoprop-1-enyl)but-2-enedioate + H+ → 2-aminomuconate 6-semialdehyde(1-) + CO2  (cytosol)
   Genes: WP_001265681.1
   Rhea 16560; KEGG R04323; MetaNetX MNXR102410

Genes: WP_001005586.1, BB92_RS02645, WP_000438725.1, BB92_RS03220, BB92_RS11190, BB92_RS10615, WP_000531952.1, WP_000786547.1, BB92_RS08465, WP_000656030.1, 868164.3.1437_2_5.peg, 868164.3.1438_1.peg, 868164.3.853_1.peg, BB92_RS16345, BB92_RS16350, WP_000052206.1, BB92_RS21420, BB92_RS05465, WP_000799956.1, BB92_RS13800, BB92_RS02710, 868164.3.1436_9_6.peg, WP_001265681.1, 868164.3.1434_10.peg, 868164.3.1435_11.peg, BB92_RS16360, BB92_RS16365, BB92_RS21250

Subsystem: Tryptophan metabolism